# De Novo Triacylglycerol Biosynthesis TG(i-24:0/i-12:0/i-22:0) (SMP0043000, PW043904)

Organism: Homo sapiens
Category: Metabolic

## Reactions
1. NADH + Dihydroxyacetone phosphate + Hydrogen Ion => NAD + Glycerol 3-phosphate; catalyst: Glycerol-3-phosphate dehydrogenase [NAD(+)], cytoplasmic (GPD1)
2. Isotetracosanoyl-CoA + Glycerol 3-phosphate => Coenzyme A + LPA(i-24:0/0:0); catalyst: Glycerol-3-phosphate acyltransferase 1, mitochondrial (GPAM)
3. Isododecanoyl-CoA + LPA(i-24:0/0:0) => Coenzyme A + PA(i-24:0/i-12:0); catalyst: 1-acyl-sn-glycerol-3-phosphate acyltransferase alpha (AGPAT1)
4. Water + PA(i-24:0/i-12:0) => Phosphate + DG(i-24:0/i-12:0/0:0); catalyst: Phosphatidate phosphatase LPIN1 (LPIN1)
5. Isodocosanoyl-CoA + DG(i-24:0/i-12:0/0:0) => Coenzyme A + TG(i-24:0/i-12:0/i-22:0); catalyst: Diacylglycerol O-acyltransferase 1 (DGAT1)

## Linked pathways
Glycolysis via Dihydroxyacetone phosphate

## Proteins
Glycerol-3-phosphate acyltransferase 1, mitochondrial (GPAM, Q9HCL2); Glycerol-3-phosphate dehydrogenase [NAD(+)], cytoplasmic (GPD1, P21695); 1-acyl-sn-glycerol-3-phosphate acyltransferase alpha (AGPAT1, Q99943); Diacylglycerol O-acyltransferase 1 (DGAT1, O75907); Phosphatidate phosphatase LPIN1 (LPIN1, Q14693)

## Metabolites
Coenzyme A; DG(i-24:0/i-12:0/0:0); Dihydroxyacetone phosphate; Glycerol 3-phosphate; Hydrogen Ion; Isodocosanoyl-CoA; Isododecanoyl-CoA; Isotetracosanoyl-CoA; LPA(i-24:0/0:0); NAD; NADH; PA(i-24:0/i-12:0); Phosphate; TG(i-24:0/i-12:0/i-22:0); Water

## Description
A triglyceride (TG, triacylglycerol, TAG, or triacylglyceride) is an ester derived from glycerol and three fatty acids. Triglycerides are the main constituents of body fat in humans and other animals, as well as vegetable fat. They are also present in the blood to enable the bidirectional transference of adipose fat and blood glucose from the liver, and are a major component of human skin oils. (Wikipedia) De novo biosynthesis of triglycerides is also known as the phosphatidic acid pathway, and it is mainly associated with the liver and adipose tissue. All membrane-localized enzymes are coloured dark green in the image. First, dihydroxyacetone phosphate (or glycerone phosphate) from glycolysis is used by the cytosolic enzyme glycerol-3-phosphate dehydrogenase [NAD(+)] to synthesize sn-glycerol 3-phosphate. Second, the mitochondrial outer membrane enzyme glycerol-3-phosphate acyltransferase esterifies an acyl-group to the sn-1 position of sn-glycerol 3-phosphate to form 1-acyl-sn-glycerol 3-phosphate (lysophosphatidic acid or LPA). The next three steps are localized to the endoplasmic reticulum membrane. The enzyme 1-acyl-sn-glycerol-3-phosphate acyltransferase converts LPA into phosphatidic acid (1,2-diacyl-sn-glycerol 3-phosphate) by esterifying an acyl-group to the sn-2 position of the glycerol backbone. Next, magnesium-dependent phosphatidate phosphatase catalyzes the conversion of phosphatidic acid into diacylglycerol. Last, the enzyme diacylglycerol O-acyltransferase synthesizes triacylglycerol from diacylglycerol and a fatty acyl-CoA.

## References
PMID 18238778, PMID 21873652, PMID 16214399, PMID 8944226, PMID 24549054, PMID 7772607, PMID 14702039, PMID 17974005